One subsystem of AGORA2 Enterococcus faecium E1576, a genome-scale metabolic model of Enterococcus faecium E1576, version 2.01: 3 reactions and 3 genes.

1. Superoxide Dismutase, EC 1.15.1.1
   2 H+ + 2 superoxide → Hydrogen peroxide + O2  (cytosol)
   Genes: OIA_RS15575
   KEGG R00275; MetaNetX MNXR104498

2. hydrogen peroxide reductase (thioredoxin), EC 1.11.1.7
   Hydrogen peroxide + Reduced thioredoxin → 2 H2O + Oxidized thioredoxin  (cytosol)
   Genes: OIA_RS06440
   MetaNetX MNXR84323

3. Hydrogen-Peroxide:Hydrogen-Peroxide Oxidoreductase Ec:1.11.1.6
   2 Hydrogen peroxide → 2 H2O + O2  (cytosol)
   Genes: OIA_RS17670
   MetaNetX MNXR1045

Subsystem: ROS detoxification